De Novo Triacylglycerol Biosynthesis TG(15:0/18:3(9Z,12Z,15Z)/24:0) (SMP0017463, PW018338)

Organism: Homo sapiens
Category: Metabolic

Description
A triglyceride (TG, triacylglycerol, TAG, or triacylglyceride) is an ester derived from glycerol and three fatty acids. Triglycerides are the main constituents of body fat in humans and other animals, as well as vegetable fat. They are also present in the blood to enable the bidirectional transference of adipose fat and blood glucose from the liver, and are a major component of human skin oils. (Wikipedia) De novo biosynthesis of triglycerides is also known as the phosphatidic acid pathway, and it is mainly associated with the liver and adipose tissue. All membrane-localized enzymes are coloured dark green in the image. First, dihydroxyacetone phosphate (or glycerone phosphate) from glycolysis is used by the cytosolic enzyme glycerol-3-phosphate dehydrogenase [NAD(+)] to synthesize sn-glycerol 3-phosphate. Second, the mitochondrial outer membrane enzyme glycerol-3-phosphate acyltransferase esterifies an acyl-group to the sn-1 position of sn-glycerol 3-phosphate to form 1-acyl-sn-glycerol 3-phosphate (lysophosphatidic acid or LPA). The next three steps are localized to the endoplasmic reticulum membrane. The enzyme 1-acyl-sn-glycerol-3-phosphate acyltransferase converts LPA into phosphatidic acid (1,2-diacyl-sn-glycerol 3-phosphate) by esterifying an acyl-group to the sn-2 position of the glycerol backbone. Next, magnesium-dependent phosphatidate phosphatase catalyzes the conversion of phosphatidic acid into diacylglycerol. Last, the enzyme diacylglycerol O-acyltransferase synthesizes triacylglycerol from diacylglycerol and a fatty acyl-CoA.

Reactions
1. NADH + Dihydroxyacetone phosphate + Hydrogen Ion => NAD + Glycerol 3-phosphate; enzyme: Glycerol-3-phosphate dehydrogenase [NAD(+)], cytoplasmic (GPD1)
2. Pentadecanoyl-CoA + Glycerol 3-phosphate => Coenzyme A + LPA(15:0/0:0); enzyme: Glycerol-3-phosphate acyltransferase 1, mitochondrial (GPAM)
3. alpha-Linolenoyl-CoA + LPA(15:0/0:0) => Coenzyme A + PA(15:0/18:3(9Z,12Z,15Z)); enzyme: 1-acyl-sn-glycerol-3-phosphate acyltransferase alpha (AGPAT1)
4. Water + PA(15:0/18:3(9Z,12Z,15Z)) => DG(15:0/18:3(9Z,12Z,15Z)/0:0) + Phosphate; enzyme: Phosphatidate phosphatase LPIN1 (LPIN1)
5. Tetracosanoyl-CoA + DG(15:0/18:3(9Z,12Z,15Z)/0:0) => Coenzyme A + TG(15:0/18:3(9Z,12Z,15Z)/24:0); enzyme: Diacylglycerol O-acyltransferase 1 (DGAT1)

Linked pathways
Glycolysis via Dihydroxyacetone phosphate

Proteins
Glycerol-3-phosphate acyltransferase 1, mitochondrial (GPAM, Q9HCL2); Glycerol-3-phosphate dehydrogenase [NAD(+)], cytoplasmic (GPD1, P21695); 1-acyl-sn-glycerol-3-phosphate acyltransferase alpha (AGPAT1, Q99943); Diacylglycerol O-acyltransferase 1 (DGAT1, O75907); Phosphatidate phosphatase LPIN1 (LPIN1, Q14693)

Metabolites
Coenzyme A; DG(15:0/18:3(9Z,12Z,15Z)/0:0); Dihydroxyacetone phosphate; Glycerol 3-phosphate; Hydrogen Ion; LPA(15:0/0:0); NAD; NADH; PA(15:0/18:3(9Z,12Z,15Z)); Pentadecanoyl-CoA; Phosphate; TG(15:0/18:3(9Z,12Z,15Z)/24:0); Tetracosanoyl-CoA; Water; alpha-Linolenoyl-CoA

References
PMID 18238778, PMID 21873652, PMID 16214399, PMID 8944226, PMID 24549054, PMID 7772607, PMID 14702039, PMID 17974005